One subsystem of Model Exported from COBRA Toolbox (emilpaulitz/PCM), a genome-scale metabolic model of an organism or community that the file does not name: 6 reactions and 11 genes.

reaction | equation | compartment | EC | gene rule | PMID
L-aspartate:oxygen oxidoreductase | O2, oxygen + Aspartate -> Hydrogen peroxide + iminoaspartate | chloroplast | 1.4.3.16 | EZV62_019917 or lcl_VAHF01000009.1_prot_TXG54661.1_1148 | -
Quinolinate synthase | Dihydroxyacetone phosphate + iminoaspartate -> 2 H2O, water + Orthophosphate + H+, proton + quinolinate | chloroplast | 2.5.1.72 | EZV62_022707 or EZV62_022711 | -
deamido-NAD+:L-glutamine amido-ligase (AMP-forming) | H2O, water + Adenosine 5-triphosphate + Glutamine + Deamino-NAD+ -> NAD+ + Diphosphate, Pyrophosphate + Adenosine 5-monophosphate + Glutamate + H+, proton | chloroplast | 6.3.5.1 | Potri.003G143700 or Potri.001G087400 | -
quinolinic acid phosphoribosyltransferase | 2 H+, proton + 5-Phosphoribosyl 1-pyrophosphate + quinolinate -> CO2, carbon dioxide + Diphosphate, Pyrophosphate + Nicotinic acid ribonucleotide | chloroplast | 2.4.2.19 | EZV62_024339 or lcl_VAHF01000011.1_prot_TXG51815.1_1657 | -
ATP:nicotinamide-nucleotide adenylyltransferase | Adenosine 5-triphosphate + H+, proton + Nicotinic acid ribonucleotide -> Diphosphate, Pyrophosphate + Deamino-NAD+ | chloroplast | 2.7.7.1, 2.7.7.18 | Potri.005G032300 or Potri.013G021900 or Potri.T047200 | -
deamido-NAD+:ammonia ligase (AMP-forming) | Adenosine 5-triphosphate + Ammonia + Deamino-NAD+ -> NAD+ + Diphosphate, Pyrophosphate + Adenosine 5-monophosphate + H+, proton | chloroplast | 6.3.1.5, 6.3.5.1 | unknown gene | -

Genes: EZV62_019917, lcl_VAHF01000009.1_prot_TXG54661.1_1148, EZV62_024339, lcl_VAHF01000011.1_prot_TXG51815.1_1657, EZV62_022707, EZV62_022711, Potri.003G143700, Potri.001G087400, Potri.005G032300, Potri.013G021900, Potri.T047200

Subsystem: MetaCyc:NAD de novo biosynthesis I